One subsystem of KBase model GCF_000067205.1, a genome-scale metabolic model of Bordetella petrii: 22 reactions and 14 genes.
The model file names no subsystems; reactions are grouped by the subsystem or pathway that their identifiers have in BiGG, VMH, KEGG or MetaCyc, so a group may be only a fragment of its pathway.

1. Uroporphyrinogen I carboxy-lyase, EC 4.1.1.37
   4 H+ + UroporphyrinogenI <=> 4 CO2 + CoproporphyrinogenI  (cytosol)
   Genes: BPET_RS01725

2. 5-aminolevulinate hydro-lyase (adding 5-aminolevulinate and cyclizing; porphobilinogen-forming), EC 4.2.1.24
   2 5-Aminolevulinate => 2 H2O + H+ + Porphobilinogen  (cytosol)
   Genes: BPET_RS24890

3. porphobilinogen:(4-[2-carboxyethyl]-3-[carboxymethyl]pyrrol-2-yl)methyltransferase (hydrolysing), EC 2.5.1.61, 4.3.1.8
   H2O + 4 Porphobilinogen => 4 NH3 + Hydroxymethylbilane  (cytosol)
   Genes: BPET_RS10490

4. Hydroxymethylbilane hydro-lyase(cyclizing), EC 4.2.1.75
   Hydroxymethylbilane <=> H2O + UroporphyrinogenIII  (cytosol)
   Genes: BPET_RS10495

5. Uroporphyrinogen-III carboxy-lyase, EC 4.1.1.37
   4 H+ + UroporphyrinogenIII <=> 4 CO2 + CoproporphyrinogenIII  (cytosol)
   Genes: BPET_RS01725

6. coproporphyrinogen-III:S-adenosyl-L-methionine oxidoreductase(decarboxylating), EC 1.3.98.3, 1.3.99.22
   2 S-Adenosyl-L-methionine + CoproporphyrinogenIII <=> 2 CO2 + 2 L-Methionine + ProtoporphyrinogenIX + 2 5'-Deoxyadenosine  (cytosol)
   Genes: BPET_RS15630

7. Coproporphyrinogen:oxygen oxidoreductase(decarboxylating), EC 1.3.3.3
   O2 + 2 H+ + CoproporphyrinogenIII <=> 2 H2O + 2 CO2 + ProtoporphyrinogenIX  (cytosol)
   Genes: BPET_RS15700

8. Protoporphyrinogen-IX:oxygen oxidoreductase, EC 1.3.3.4
   3 O2 + 2 ProtoporphyrinogenIX => 6 H2O + 2 Protoporphyrin  (cytosol)

9. protoheme ferro-lyase (protoporphyrin-forming), EC 4.99.1.1
   Protoporphyrin + Fe2+ <=> Heme + 2 H+  (cytosol)
   Genes: BPET_RS07870

10. protoheme IX farnesyltransferase, EC 2.5.1.-
   H2O + Heme + Farnesyldiphosphate <=> PPi + H+ + hemeO  (cytosol)
   Genes: BPET_RS00885

11. (S)-4-Amino-5-oxopentanoate 4,5-aminomutase, EC 5.4.3.8
   5-Aminolevulinate <=> L-Glutamate1-semialdehyde  (cytosol)
   Genes: BPET_RS02795

12. L-glutamate-semialdehyde: NADP+ oxidoreductase(L-glutamyl-tRNA(Glu)-forming), EC 1.2.1.70
   NADPH + H+ + L-Glutamyl-tRNA-Glu <=> NADP + L-Glutamate1-semialdehyde + tRNA-Glu  (cytosol)
   Genes: BPET_RS23035

13. L-Glutamate:tRNA(Glu) ligase (AMP-forming), EC 6.1.1.17, 6.1.1.24
   ATP + L-Glutamate + tRNA-Glu => PPi + AMP + H+ + L-Glutamyl-tRNA-Glu  (cytosol)
   Genes: BPET_RS02950

14. S-Adenosyl-L-methionine:uroporphyrin-III C-methyltransferase, EC 4.99.1.4
   2 H+ + Siroheme <=> Sirohydrochlorin + Fe2+  (cytosol)
   Genes: BPET_RS20540 and BPET_RS18490

15. Fe(II):oxygen oxidoreductase, EC 1.16.3.1
   O2 + 4 H+ + 4 Fe2+ <=> 2 H2O + 4 fe3  (cytosol)
   Genes: BPET_RS11610

16. S-Adenosyl-L-methionine:uroporphyrin-III C-methyltransferase, EC 1.3.1.76
   NAD + Precorrin 2 => NADH + 2 H+ + Sirohydrochlorin  (cytosol)

17. Nicotinate-nucleotide:dimethylbenzimidazole phospho-D-ribosyltransferase, EC 2.4.2.21
   Nicotinate ribonucleotide + Dimethylbenzimidazole => H+ + Niacin + alpha-Ribazole 5'-phosphate  (cytosol)

18. alpha-ribazole 5-phosphate phosphatase, EC 3.1.3.73
   H2O + alpha-Ribazole 5'-phosphate => Phosphate + alpha-Ribazole  (cytosol)

19. Adenosylcobalamin 5'-phosphate synthase, EC 2.7.8.26
   alpha-Ribazole + Adenosylcobinamide-GDP => H+ + GMP + Calomide  (cytosol)

20. ATP:cobinamide Cobeta-adenosyltransferase, EC 2.5.1.17
   ATP + H+ + Cobinamide => Triphosphate + Adenosyl cobinamide  (cytosol)

21. Adenosyl cobinamide kinase, EC 2.7.1.156
   ATP + Adenosyl cobinamide => ADP + H+ + Adenosyl cobinamide phosphate  (cytosol)

22. Adenosyl cobinamide phosphate guanyltransferase, EC 2.7.7.62
   GTP + Adenosyl cobinamide phosphate => PPi + H+ + Adenosylcobinamide-GDP  (cytosol)

Genes: BPET_RS01725, BPET_RS10490, BPET_RS10495, BPET_RS02950, BPET_RS24890, BPET_RS02795, BPET_RS15630, BPET_RS00885, BPET_RS15700, BPET_RS11610, BPET_RS20540, BPET_RS18490, BPET_RS23035, BPET_RS07870

Subsystem: Porphyrin and chlorophyll metabolism